Pathway: Fatty acid degradation - Bifidobacterium dentium JCM 1195 = DSM 20436
KEGG pathway bdn00071
Organism: Bifidobacterium dentium JCM 1195 = DSM 20436 (Prokaryotes > Bacteria > Actinomycetota > Bifidobacterium)
Genes are placed on KEGG's reference pathway by orthology. The organism may not use every step.
Class: Metabolism > Lipid metabolism

Reactions:
Hexadecanoic acid <=> Palmitoyl-CoA. ATP + Hexadecanoic acid + CoA <=> AMP + Palmitoyl-CoA + Diphosphate (R01280, EC 6.2.1.3). Catalysed by long-chain-fatty-acid---CoA ligase: BBDE_1149, BBDE_1154, BBDE_1003, BBDE_1809.
Primary alcohol <=> Aldehyde. Primary alcohol + NAD+ <=> Aldehyde + NADH + H+ (R00623, EC 1.1.1.1). Catalysed by acetaldehyde dehydrogenase / alcohol dehydrogenase: BBDE_0407; alcohol dehydrogenase, propanol-preferring: BBDE_1293.

Modules complete in this genome:
beta-Oxidation, acyl-CoA synthesis (M00086)
